Butanoate metabolism in Escherichia coli EPEC C342 62
Subsystem of AGORA2 Escherichia coli EPEC C342 62, a genome-scale metabolic model of Escherichia coli EPEC C342 62, version 2.01. It holds 9 reactions and 8 genes.

reaction | equation | compartment | EC | gene rule | PMID
(S)-3-Hydroxybutanoyl-coa[c] 3-epimerase | (S)-3-hydroxybutanoyl-CoA(4-) <-> (R)-3-hydroxybutanoyl-CoA(4-) | cytosol | 5.1.2.3 | (BE74_RS10615 or BE74_RS02450) or (BE74_RS10615 or BE74_RS02450) | -
Acetyl-CoA:acetoacetyl-CoA transferase, reversible | Acetoacetyl-CoA + Acetate <-> Acetoacetate + Acetyl-CoA | cytosol | 2.8.3.8 | BE74_RS13765 and BE74_RS13765 | -
(R)-3-Hydroxybutanoate:NAD+ oxidoreductase | (R)-3-hydroxybutyrate + Nicotinamide adenine dinucleotide <-> Acetoacetate + proton + Nicotinamide adenine dinucleotide - reduced | cytosol | 1.1.1.30 | BE74_RS08150 | -
Acetyl-CoA:butyrate-CoA transferase, reversible | Acetate + Butanoyl-CoA <-> Acetyl-CoA + Butyrate | cytosol | 2.8.3.8 | BE74_RS13765 and BE74_RS13765 | -
glutaryl-CoA dehydrogenase | Flavin adenine dinucleotide oxidized + glutaryl-CoA(5-) + proton -> crotonoyl-CoA(4-) + Carbon dioxide + Flavin adenine dinucleotide reduced | cytosol | 1.3.8.6 | - | -
acyl-CoA dehydrogenase (butanoyl-CoA) | crotonoyl-CoA(4-) + proton + Nicotinamide adenine dinucleotide - reduced <-> Butanoyl-CoA + Nicotinamide adenine dinucleotide | cytosol | 1.3.8.1 | BE74_RS21485 | -
malate decarboxylating oxidoreductase (decarboxylating) | D-Malate + Nicotinamide adenine dinucleotide -> Carbon dioxide + Nicotinamide adenine dinucleotide - reduced + Pyruvate | cytosol | 1.1.1.83 | BE74_RS13285 and BE74_RS13285 | -
succinate-semialdehyde dehydrogenase (NAD), reversible | Water + Nicotinamide adenine dinucleotide + Succinic semialdehyde <-> 2 proton + Nicotinamide adenine dinucleotide - reduced + Succinate | cytosol | 1.2.1.16, 1.2.1.24 | BE74_RS14425 | -
succinate-semialdehyde dehydrogenase (NADP), reversible | Water + Nicotinamide adenine dinucleotide phosphate + Succinic semialdehyde <-> 2 proton + Nicotinamide adenine dinucleotide phosphate - reduced + Succinate | cytosol | 1.2.1.16 | BE74_RS08530 | -

Genes: BE74_RS10615, BE74_RS02450, BE74_RS13765, BE74_RS21485, BE74_RS08150, BE74_RS13285, BE74_RS14425, BE74_RS08530